1319.3 (emmamglass/PATHGENN): Streptomycin biosynthesis
Organism: Streptococcus sp. 'group B'
6 reactions and 8 genes.
The model file names no subsystems; reactions are grouped by the subsystem or pathway that their identifiers have in BiGG, VMH, KEGG or MetaCyc, so a group may be only a fragment of its pathway.
Identifiers like sags:SaSA20_1019 are KEGG genes, often of other species, which seem to stand in for this genome's matching genes.

reaction | equation | compartment | EC | gene rule | PMID
Dttp:Alpha-D-Glucose-1-Phosphate Thymidylyltransferase | TTP + Glucose-1-phosphate <=> dTDPglucose + PPi | cytosol | 2.7.7.24 | sags:SaSA20_1019 | -
Dtdp-Glucose 4,6-Dehydratase | dTDPglucose => dTDP-4-oxo-6-deoxy-D-glucose + H2O | cytosol | 4.2.1.46 | sagm:BSA_12770 | -
dTDP-4-dehydro-6-deoxy-D-glucose 3,5-epimerase | dTDP-4-oxo-6-deoxy-D-glucose <=> dTDP-4-oxo-L-rhamnose | cytosol | 5.1.3.13 | san:rmlC | -
Dtdp-4-Dehydrorhamnose Reductase | dTDP-4-oxo-L-rhamnose + NADPH + H+ <=> dTDP-rhamnose + NADP | cytosol | 1.1.1.133 | sag:SAG1424 | -
Hexokinase | ATP + D-Glucose <=> ADP + H+ + D-glucose-6-phosphate | cytosol | 2.7.1.1, 2.7.1.2 | sag:SAG0471 or myl:C3E77_01360 or fmo:C4N19_01680 | -
Myo-Inositol-1(Or 4)-Monophosphatase | Inositol 3-phosphate + H2O => Phosphate + L-Inositol | cytosol | 3.1.3.25 | sag:SAG0994 | -